GCA_900475675.1 (dienerlab/2026_strain_course): pyruvate fermentation to (S)-acetoin
Organism: an organism or community that the file does not name
8 reactions and 4 genes.

- NAD + ACTN ⇌ H+ + NADH + DTYL in the cytosol. Acetoin:NAD+ oxidoreductase (EC 1.1.1.303), encoded by LS483403_1_756 or LS483403_1_757.
- H+ + 2 Pyruvate → CO2 + ALCTT in the cytosol. pyruvate:pyruvate acetaldehydetransferase (decarboxylating) (EC 2.2.1.6), encoded by LS483403_1_242 or LS483403_1_612.
- ALCTT + TPP ⇌ Pyruvate + 2-Hydroxyethyl-ThPP in the cytosol. 2-Acetolactate pyruvate-lyase (carboxylating) (EC 2.2.1.6), encoded by LS483403_1_242 or LS483403_1_612.
- H+ + Pyruvate + TPP → CO2 + 2-Hydroxyethyl-ThPP in the cytosol. pyruvate:thiamin diphosphate acetaldehydetransferase (decarboxylating) (EC 2.2.1.6), encoded by (LS483403_1_242 or LS483403_1_612) and LS483403_1_756 and LS483403_1_757.
- 2-Hydroxyethyl-ThPP + 2-Oxobutyrate ⇌ TPP + 2-Aceto-2-hydroxybutanoate in the cytosol. (S)-2-Aceto-2-hydroxybutanoate pyruvate-lyase (carboxylating) (EC 2.2.1.6), encoded by LS483403_1_242 or LS483403_1_612.
- TPP + (2S)-2-hydroxy-2-methyl-3-oxobutanoate ⇌ Pyruvate + 2-Hydroxyethyl-ThPP in the cytosol. (S)-2-Acetolactate pyruvate-lyase (carboxylating) (EC 2.2.1.6), encoded by LS483403_1_242 or LS483403_1_612.
- H+ + Pyruvate + 2-Oxobutyrate → CO2 + 2-Aceto-2-hydroxybutanoate in the cytosol. pyruvate:2-oxobutanoate acetaldehydetransferase (decarboxylating) (EC 2.2.1.6), encoded by LS483403_1_242 or LS483403_1_612.
- H+ + 2 Pyruvate → CO2 + (2S)-2-hydroxy-2-methyl-3-oxobutanoate in the cytosol. pyruvate:pyruvate acetaldehydetransferase (decarboxylating) (EC 2.2.1.6), encoded by LS483403_1_242 or LS483403_1_612.

Genes: LS483403_1_242, LS483403_1_612, LS483403_1_756, LS483403_1_757